A KEGG organism pathway
Organism: Selenomonas oralis ATCC 33150 (Prokaryotes > Bacteria > other Bacillota > Selenomonadales)
Projected from a reference pathway through KEGG orthologs, so not all of it need apply to this organism.
Only part of this genome's gene assignments is listed here.

Reactions:
* (2S,4S)-4-Hydroxy-2,3,4,5-tetrahydrodipicolinate => 2,3,4,5-Tetrahydrodipicolinate. 2,3,4,5-Tetrahydrodipicolinate + NAD+ + H2O <=> (2S,4S)-4-Hydroxy-2,3,4,5-tetrahydrodipicolinate + NADH + H+ (R04198, EC 1.17.1.8). Catalysed by 4-hydroxy-tetrahydrodipicolinate reductase: dapB (ACRTGH_09985).
* (2S,4S)-4-Hydroxy-2,3,4,5-tetrahydrodipicolinate => 2,3,4,5-Tetrahydrodipicolinate. 2,3,4,5-Tetrahydrodipicolinate + NADP+ + H2O <=> (2S,4S)-4-Hydroxy-2,3,4,5-tetrahydrodipicolinate + NADPH + H+ (R04199, EC 1.17.1.8). Catalysed by 4-hydroxy-tetrahydrodipicolinate reductase: dapB.
* LL-2,6-Diaminoheptanedioate <=> meso-2,6-Diaminoheptanedioate (R02735, EC 5.1.1.7). Catalysed by diaminopimelate epimerase: dapF (ACRTGH_05865).
* N-Acetyl-L-glutamate 5-phosphate => N-Acetyl-L-glutamate 5-semialdehyde. N-Acetyl-L-glutamate 5-semialdehyde + Orthophosphate + NADP+ <=> N-Acetyl-L-glutamate 5-phosphate + NADPH + H+ (R03443, EC 1.2.1.38). Catalysed by N-acetyl-gamma-glutamyl-phosphate reductase: argC (ACRTGH_09425).
* 2-Dehydro-3-deoxy-D-arabino-heptonate 7-phosphate => 3-Dehydroquinate. 2-Dehydro-3-deoxy-D-arabino-heptonate 7-phosphate <=> 3-Dehydroquinate + Orthophosphate (R03083, EC 4.2.3.4). Catalysed by 3-dehydroquinate synthase: aroB (ACRTGH_00610).
* Phosphoenolpyruvate => Pyruvate. ATP + Pyruvate <=> ADP + Phosphoenolpyruvate (R00200, EC 2.7.1.40). Catalysed by pyruvate kinase: pyk (ACRTGH_03405).
* L-Threonine => 2-Oxobutanoate. L-Threonine <=> 2-Oxobutanoate + Ammonia (R00996, EC 4.3.1.19). Catalysed by threonine dehydratase: ilvA (ACRTGH_04180).
* L-Methionine => S-Adenosyl-L-methionine. Orthophosphate + Diphosphate + S-Adenosyl-L-methionine <=> ATP + L-Methionine + H2O (R00177, EC 2.5.1.6). Catalysed by S-adenosylmethionine synthetase: metK (ACRTGH_11495).
* D-Fructose 6-phosphate <=> D-Fructose 1,6-bisphosphate. ATP + D-Fructose 6-phosphate <=> ADP + D-Fructose 1,6-bisphosphate (R00756, EC 2.7.1.11). Catalysed by ATP-dependent phosphofructokinase / diphosphate-dependent phosphofructokinase: pfp (ACRTGH_10130).
* Phenylpyruvate => L-Phenylalanine. L-Phenylalanine + 2-Oxoglutarate <=> Phenylpyruvate + L-Glutamate (R00694, EC 2.6.1.9). Catalysed by histidinol-phosphate aminotransferase: hisC (ACRTGH_06205).
* 3-(4-Hydroxyphenyl)pyruvate => L-Tyrosine. L-Tyrosine + 2-Oxoglutarate <=> 3-(4-Hydroxyphenyl)pyruvate + L-Glutamate (R00734, EC 2.6.1.9). Catalysed by histidinol-phosphate aminotransferase: hisC.
* 3-(Imidazol-4-yl)-2-oxopropyl phosphate => L-Histidinol phosphate. L-Histidinol phosphate + 2-Oxoglutarate <=> 3-(Imidazol-4-yl)-2-oxopropyl phosphate + L-Glutamate (R03243, EC 2.6.1.9). Catalysed by histidinol-phosphate aminotransferase: hisC.
* L-Serine => Pyruvate. L-Serine <=> Pyruvate + Ammonia (R00220, EC 4.3.1.19). Catalysed by threonine dehydratase: ilvA.

Name of this pathway: Biosynthesis of amino acids - Selenomonas oralis ATCC 33150
KEGG pathway sora01230
Class: Pathway map

Modules complete in this genome:
* Isoleucine biosynthesis, threonine => 2-oxobutanoate => isoleucine (M00570)
